Ubiquinone and other terpenoid-quinone biosynthesis in Bacteroides ovatus ATCC 8483
Subsystem of Bacteroides ovatus ATCC 8483 (Tharos-ux/miscoto_tp), a genome-scale metabolic model of Bacteroides ovatus ATCC 8483. It holds 9 reactions and 7 genes.

1. S-adenosylmethione:2-demthylmenaquinone methyltransferase (menaquinone 8)
   S-Adenosyl-L-methionine + 2-Demethylmenaquinone 8 ⇌ H+ + S-Adenosyl-L-homocysteine + Menaquinone 8  (cytosol)
   Genes: 0000000.0.peg.4304

2. 2-heptaprenyl-1,4-naphthoquinone methyltransferase (EC 2.1.1.163), EC 2.1.1.-
   S-Adenosyl-L-methionine + Demethylphylloquinone ⇌ H+ + S-Adenosyl-L-homocysteine + phylloquinone  (cytosol)
   Genes: 0000000.0.peg.4304 or 0000000.0.peg.4304

3. isochorismate synthase, EC 5.4.99.6
   chorismate ⇌ Isochorismate  (cytosol)
   Genes: 0000000.0.peg.4727 or 0000000.0.peg.4727

4. 2-succinyl-5-enolpyruvyl-6-hydroxy-3-cyclohexene-1-carboxylic-acid synthase, EC 2.2.1.9
   H+ + 2-Oxoglutarate + Isochorismate → CO2 + 2-Succinyl-5-enolpyruvyl-6-hydroxy-3-cyclohexene-1-carboxylate  (cytosol)
   Genes: 0000000.0.peg.4728

5. O-succinylbenzoate-CoA synthase, EC 4.2.1.-
   2-Succinyl-6-hydroxy-2,4-cyclohexadiene-1-carboxylate → H2O + o-Succinylbenzoate  (cytosol)
   Genes: 0000000.0.peg.4730

6. o-succinylbenzoate-CoA ligase, EC 6.2.1.26
   CoA + ATP + o-Succinylbenzoate → Diphosphate + AMP + O-Succinylbenzoyl-CoA  (cytosol)
   Genes: 0000000.0.peg.4731

7. naphthoate synthase, EC 4.1.3.36
   O-Succinylbenzoyl-CoA → CoA + 1,4-Dihydroxy-2-naphthoate  (cytosol)
   Genes: 0000000.0.peg.4729

8. 1,4-dihydroxy-2-naphthoate octaprenyltransferase (EC 2.5.1.74)
   1,4-Dihydroxy-2-naphthoate + Phytyl diphosphate ⇌ H+ + CO2 + Diphosphate + Demethylphylloquinone  (cytosol)
   Genes: 0000000.0.peg.1053

9. 1,4-dihydroxy-2-naphthoate octaprenyltransferase, EC 2.5.1.74
   H+ + 1,4-Dihydroxy-2-naphthoate + all-trans-Octaprenyl diphosphate → CO2 + Diphosphate + 2-Demethylmenaquinol 8  (cytosol)
   Genes: 0000000.0.peg.1053

Genes: 0000000.0.peg.4304, 0000000.0.peg.1053, 0000000.0.peg.4727, 0000000.0.peg.4729, 0000000.0.peg.4728, 0000000.0.peg.4731, 0000000.0.peg.4730